A KEGG organism pathway
Organism: Psychrobacter sp. SC65A.3 (Prokaryotes > Bacteria > other Gammaproteobacteria > Psychrobacter)
The steps and any description are KEGG's general ones. This genome's genes are matched to them by orthology.
Only part of this genome's gene assignments is listed here.

Reactions:
dTDP-glucose => dTDP-4-oxo-6-deoxy-D-glucose. dTDP-glucose <=> dTDP-4-oxo-6-deoxy-D-glucose + H2O (R06513, EC 4.2.1.46). Catalysed by dTDP-glucose 4,6-dehydratase: rffG (SC65A3_01917).

The pathway described above: Acarbose and validamycin biosynthesis - Psychrobacter sp. SC65A.3
KEGG pathway psye00525
Class: Metabolism > Biosynthesis of other secondary metabolites
